# Biosynthesis of secondary metabolites - Sphingopyxis macrogoltabida 203 (part 3 of 3)
KEGG pathway smaz01110
Organism: Sphingopyxis macrogoltabida 203 (Prokaryotes > Bacteria > Alphaproteobacteria > Sphingopyxis)
The steps and any description are KEGG's general ones. This genome's genes are matched to them by orthology.

Further reactions
* L-Ornithine <=> L-Proline. L-Ornithine <=> L-Proline + Ammonia (R00671, EC 4.3.1.12). Catalysed by ornithine cyclodeaminase: LH19_02825.
* sn-Glycerol 3-phosphate <=> Glycerone phosphate. sn-Glycerol 3-phosphate + NAD+ <=> Glycerone phosphate + NADH + H+ (R00842, EC 1.1.1.94). Catalysed by glycerol-3-phosphate dehydrogenase (NAD(P)+): LH19_02575, LH19_23795.
* sn-Glycerol 3-phosphate <=> Glycerone phosphate. sn-Glycerol 3-phosphate + NADP+ <=> Glycerone phosphate + NADPH + H+ (R00844, EC 1.1.1.94). Catalysed by glycerol-3-phosphate dehydrogenase (NAD(P)+): LH19_02575, LH19_23795.
* sn-Glycerol 3-phosphate <=> Glycerone phosphate. sn-Glycerol 3-phosphate + FAD <=> Glycerone phosphate + FADH2 (R00848, EC 1.1.5.3). Catalysed by glycerol-3-phosphate dehydrogenase: LH19_02525.
* sn-Glycerol 3-phosphate <=> 1-Acyl-sn-glycerol 3-phosphate. sn-Glycerol 3-phosphate + Acyl-CoA <=> 1-Acyl-sn-glycerol 3-phosphate + CoA (R00851, EC 2.3.1.15). Catalysed by glycerol-3-phosphate O-acyltransferase: LH19_02550.
* sn-Glycerol 3-phosphate <=> 1-Acyl-sn-glycerol 3-phosphate. Acyl phosphate + sn-Glycerol 3-phosphate <=> 1-Acyl-sn-glycerol 3-phosphate + Orthophosphate (R12241, EC 2.3.1.275). Catalysed by acyl phosphate:glycerol-3-phosphate acyltransferase: LH19_07885.
* D-Ribulose 5-phosphate <=> D-Xylulose 5-phosphate (R01529, EC 5.1.3.1). Catalysed by ribulose-phosphate 3-epimerase: LH19_00460.
* 3-Methoxy-4-hydroxy-5-polyprenylbenzoate <=> 2-Polyprenyl-6-methoxyphenol. 3-Methoxy-4-hydroxy-5-polyprenylbenzoate <=> 2-Polyprenyl-6-methoxyphenol + CO2 (R08772, EC 4.1.1.130). Catalysed by 4-hydroxy-3-methoxy-5-polyprenylbenzoate decarboxylase: LH19_01615.
* 2-Polyprenyl-6-methoxyphenol <=> 2-Polyprenyl-6-methoxy-1,4-benzoquinone. 2-Polyprenyl-6-methoxyphenol + Oxygen <=> 2-Polyprenyl-6-methoxy-1,4-benzoquinone + H2O (R08773, EC 1.14.13.-). Catalysed by 2-octaprenyl-6-methoxyphenol hydroxylase: LH19_22620.
* 2-Polyprenyl-6-methoxy-1,4-benzoquinone <=> 2-Polyprenyl-3-methyl-6-methoxy-1,4-benzoquinone. 2-Polyprenyl-6-methoxy-1,4-benzoquinone + S-Adenosyl-L-methionine <=> 2-Polyprenyl-3-methyl-6-methoxy-1,4-benzoquinone + S-Adenosyl-L-homocysteine (R08774). Catalysed by demethylmenaquinone methyltransferase / 2-methoxy-6-polyprenyl-1,4-benzoquinol methylase: ubiE.
* 2-Polyprenyl-3-methyl-6-methoxy-1,4-benzoquinone <=> 2-Polyprenyl-3-methyl-5-hydroxy-6-methoxy-1,4-benzoquinone. 2-Polyprenyl-3-methyl-6-methoxy-1,4-benzoquinone + Reduced acceptor + Oxygen <=> 2-Polyprenyl-3-methyl-5-hydroxy-6-methoxy-1,4-benzoquinone + Acceptor + H2O (R08775, EC 1.14.13.-). Catalysed by 3-demethoxyubiquinol 3-hydroxylase: LH19_19705.
* D-Fructose 1,6-bisphosphate <=> Glycerone phosphate + D-Glyceraldehyde 3-phosphate (R01068, EC 4.1.2.13). Catalysed by fructose-bisphosphate aldolase, class I: LH19_09580.
* D-Glyceraldehyde 3-phosphate <=> Glycerone phosphate (R01015, EC 5.3.1.1). Catalysed by triosephosphate isomerase (TIM): LH19_07670.
* D-Glyceraldehyde 3-phosphate <=> 3-Phospho-D-glyceroyl phosphate. D-Glyceraldehyde 3-phosphate + Orthophosphate + NAD+ <=> 3-Phospho-D-glyceroyl phosphate + NADH + H+ (R01061, EC 1.2.1.12). Catalysed by glyceraldehyde 3-phosphate dehydrogenase (phosphorylating): gapA (LH19_09595).
* D-Glyceraldehyde 3-phosphate + D-Fructose 6-phosphate <=> D-Erythrose 4-phosphate + D-Xylulose 5-phosphate. D-Fructose 6-phosphate + D-Glyceraldehyde 3-phosphate <=> D-Erythrose 4-phosphate + D-Xylulose 5-phosphate (R01067, EC 2.2.1.1). Catalysed by transketolase: LH19_09600.
* D-Glyceraldehyde 3-phosphate + Sedoheptulose 7-phosphate <=> D-Xylulose 5-phosphate + D-Ribose 5-phosphate. Sedoheptulose 7-phosphate + D-Glyceraldehyde 3-phosphate <=> D-Ribose 5-phosphate + D-Xylulose 5-phosphate (R01641, EC 2.2.1.1). Catalysed by transketolase: LH19_09600.
* D-Ribose 5-phosphate <=> 5-Phospho-alpha-D-ribose 1-diphosphate. ATP + D-Ribose 5-phosphate <=> AMP + 5-Phospho-alpha-D-ribose 1-diphosphate (R01049, EC 2.7.6.1). Catalysed by ribose-phosphate pyrophosphokinase: LH19_24265.
* D-Ribose 5-phosphate <=> D-Ribulose 5-phosphate (R01056, EC 5.3.1.6). Catalysed by ribose 5-phosphate isomerase B: LH19_10570.
* D-Glyceraldehyde 3-phosphate + Sedoheptulose 7-phosphate <=> D-Erythrose 4-phosphate + D-Fructose 6-phosphate. Sedoheptulose 7-phosphate + D-Glyceraldehyde 3-phosphate <=> D-Erythrose 4-phosphate + D-Fructose 6-phosphate (R08575, EC 2.2.1.2). Catalysed by transaldolase: LH19_02320.
* D-Fructose 6-phosphate <=> D-Fructose 1,6-bisphosphate. D-Fructose 1,6-bisphosphate + H2O <=> D-Fructose 6-phosphate + Orthophosphate (R00762, EC 3.1.3.11). Catalysed by fructose-1,6-bisphosphatase II / sedoheptulose-1,7-bisphosphatase: glpX (LH19_22975).
* 2-Oxoadipate <=> Glutaryl-CoA. 2-Oxoadipate + CoA + NAD+ <=> Glutaryl-CoA + CO2 + NADH + H+ (R01933, EC 1.2.1.-). Catalysed by dihydrolipoyl dehydrogenase: LH19_01395, LH19_08085; 2-oxoglutarate dehydrogenase E2 component (dihydrolipoamide succinyltransferase): LH19_01385.
* Glutaryl-CoA <=> Crotonoyl-CoA. Glutaryl-CoA + Electron-transferring flavoprotein <=> Crotonoyl-CoA + Reduced electron-transferring flavoprotein + CO2 (R02488, EC 1.3.8.6). Catalysed by glutaryl-CoA dehydrogenase: LH19_23770.
* Indole <=> L-Tryptophan. L-Serine + Indole <=> L-Tryptophan + H2O (R00674, EC 4.2.1.20). Catalysed by tryptophan synthase alpha chain: trpA; tryptophan synthase beta chain: LH19_08830.
* L-Arginine <=> Urea + L-Ornithine. L-Arginine + H2O <=> L-Ornithine + Urea (R00551, EC 3.5.3.1). Catalysed by arginase: LH19_02830, LH19_12970.
* Agmatine <=> N-Carbamoylputrescine. Agmatine + H2O <=> N-Carbamoylputrescine + Ammonia (R01416, EC 3.5.3.12). Catalysed by agmatine deiminase: LH19_10615.
* Agmatine <=> N1-[(S)-3-amino-3-carboxypropyl]agmatine. N1-[(S)-3-amino-3-carboxypropyl]agmatine + NADP+ + H2O <=> Agmatine + L-Aspartate 4-semialdehyde + NADPH + H+ (R13291, EC 1.5.1.55). Catalysed by carboxyaminopropylagmatine dehydrogenase: LH19_07835.
* N1-[(S)-3-amino-3-carboxypropyl]agmatine <=> N1-(3-Aminopropyl)agmatine. N1-[(S)-3-amino-3-carboxypropyl]agmatine <=> N1-(3-Aminopropyl)agmatine + CO2 (R13284, EC 4.1.1.127). Catalysed by carboxyaminopropylagmatine decarboxylase: LH19_07815.
* Propanoyl-CoA <=> (S)-Methylmalonyl-CoA. ATP + Propanoyl-CoA + HCO3- <=> ADP + Orthophosphate + (S)-Methylmalonyl-CoA (R01859, EC 6.4.1.3). Catalysed by propionyl-CoA carboxylase alpha subunit: LH19_08000; propionyl-CoA carboxylase beta subunit: LH19_07955; acetyl-CoA/propionyl-CoA/long-chain acyl-CoA carboxylase, biotin carboxylase, biotin carboxyl carrier protein: LH19_27150.
* Prephenate <=> 3-(4-Hydroxyphenyl)pyruvate. Prephenate + NAD+ <=> 3-(4-Hydroxyphenyl)pyruvate + CO2 + NADH + H+ (R01728, EC 1.3.1.12). Catalysed by cyclohexadieny/prephenate dehydrogenase: LH19_23735.
* Isocitrate <=> Oxalosuccinate. Isocitrate + NADP+ <=> Oxalosuccinate + NADPH + H+ (R01899, EC 1.1.1.42). Catalysed by isocitrate dehydrogenase: LH19_16745.
* Oxalosuccinate <=> 2-Oxoglutarate. Oxalosuccinate <=> 2-Oxoglutarate + CO2 (R00268, EC 1.1.1.42). Catalysed by isocitrate dehydrogenase: LH19_16745.
* (S)-Malate <=> Fumarate. (S)-Malate <=> Fumarate + H2O (R01082, EC 4.2.1.2). Catalysed by fumarate hydratase, class I: LH19_19515; fumarate hydratase, class II: LH19_00515.
* alpha-D-Glucose 6-phosphate <=> beta-D-Glucose 6-phosphate (R02739, EC 5.3.1.9). Catalysed by glucose-6-phosphate isomerase: LH19_07935.
* beta-D-Glucose 6-phosphate <=> D-Glucono-1,5-lactone 6-phosphate. beta-D-Glucose 6-phosphate + NADP+ <=> D-Glucono-1,5-lactone 6-phosphate + NADPH + H+ (R02736, EC 1.1.1.363, 1.1.1.49). Catalysed by glucose-6-phosphate 1-dehydrogenase: LH19_02530.
* beta-D-Glucose 6-phosphate <=> D-Glucono-1,5-lactone 6-phosphate. beta-D-Glucose 6-phosphate + NAD+ <=> D-Glucono-1,5-lactone 6-phosphate + NADH + H+ (R10907, EC 1.1.1.363). Catalysed by glucose-6-phosphate 1-dehydrogenase: LH19_02530.
* alpha-D-Glucose 6-phosphate <=> beta-D-Fructose 6-phosphate (R02740, EC 5.3.1.9). Catalysed by glucose-6-phosphate isomerase: LH19_07935.
* alpha-D-Glucose 6-phosphate <=> D-Fructose 6-phosphate (R13199, EC 5.3.1.9). Catalysed by glucose-6-phosphate isomerase: LH19_07935.
* D-Glucose 6-phosphate <=> D-Glucose. ATP + D-Glucose <=> ADP + D-Glucose 6-phosphate (R00299, EC 2.7.1.2). Catalysed by glucokinase: LH19_07290.
* D-Glucono-1,5-lactone <=> D-Gluconic acid. D-Glucono-1,5-lactone + H2O <=> D-Gluconic acid (R01519, EC 3.1.1.17). Catalysed by gluconolactonase: LH19_01925, LH19_08265, LH19_13370, LH19_26520, LH19_26650.
* D-Glucose 6-phosphate <=> D-Fructose 6-phosphate (R00771, EC 5.3.1.9). Catalysed by glucose-6-phosphate isomerase: LH19_07935.
* 1D-myo-Inositol 3-phosphate <=> myo-Inositol. 1D-myo-Inositol 3-phosphate + H2O <=> myo-Inositol + Orthophosphate (R01187, EC 3.1.3.25). Catalysed by myo-inositol-1(or 4)-monophosphatase: LH19_09535, LH19_12480, LH19_19685.
* myo-Inositol <=> 2,4,6/3,5-Pentahydroxycyclohexanone. myo-Inositol + NAD+ <=> 2,4,6/3,5-Pentahydroxycyclohexanone + NADH + H+ (R01183, EC 1.1.1.18). Catalysed by myo-inositol 2-dehydrogenase / D-chiro-inositol 1-dehydrogenase: LH19_12530.
* alpha,alpha-Trehalose <=> D-Glucose. alpha,alpha-Trehalose + H2O <=> 2 D-Glucose (R00010, EC 3.2.1.28). Catalysed by alpha,alpha-trehalase: LH19_18485.
* L-Homoserine <=> O-Succinyl-L-homoserine. Succinyl-CoA + L-Homoserine <=> CoA + O-Succinyl-L-homoserine (R01777, EC 2.3.1.46). Catalysed by homoserine O-acetyltransferase/O-succinyltransferase: metX (LH19_23745).
* Succinate <=> Succinyl-CoA. ATP + Succinate + CoA <=> ADP + Orthophosphate + Succinyl-CoA (R00405, EC 6.2.1.5). Catalysed by succinyl-CoA synthetase alpha subunit: LH19_01375; succinyl-CoA synthetase beta subunit: sucC (LH19_19440).
* Succinate <=> Fumarate. Quinone + Succinate <=> Hydroquinone + Fumarate (R02164, EC 1.3.5.1). Catalysed by succinate dehydrogenase flavoprotein subunit: LH19_19840; succinate dehydrogenase iron-sulfur subunit: LH19_01335; succinate dehydrogenase cytochrome b subunit: LH19_19850; succinate dehydrogenase membrane anchor subunit: LH19_19845.
* L-Threonine <=> Glycine. L-Threonine <=> Glycine + Acetaldehyde (R00751, EC 4.1.2.48). Catalysed by threonine aldolase: LH19_10765, LH19_17870.
* L-Threonine <=> 2-Oxobutanoate. L-Threonine <=> 2-Oxobutanoate + Ammonia (R00996, EC 4.3.1.19). Catalysed by threonine dehydratase: LH19_01790, LH19_07840, LH19_17610.
* Links Echinenone and 3'-Hydroxyechinenone. Echinenone + 2 Reduced ferredoxin + H+ + Oxygen <=> 3'-Hydroxyechinenone + 2 Oxidized ferredoxin + H2O (R07561, EC 1.14.15.24). Catalysed by beta-carotene 3-hydroxylase: LH19_01990.
* Links 3'-Hydroxyechinenone and Adonixanthin. 3'-Hydroxyechinenone + 2 Reduced ferredoxin + H+ + Oxygen <=> Adonixanthin + 2 Oxidized ferredoxin + H2O (R07569, EC 1.14.15.24). Catalysed by beta-carotene 3-hydroxylase: LH19_01990.
* Echinenone <=> 3-Hydroxyechinenone. Echinenone + 2 Reduced ferredoxin + H+ + Oxygen <=> 3-Hydroxyechinenone + 2 Oxidized ferredoxin + H2O (R07562, EC 1.14.15.24). Catalysed by beta-carotene 3-hydroxylase: LH19_01990.
* 3-Hydroxyechinenone <=> Adonixanthin. 3-Hydroxyechinenone + 2 Reduced ferredoxin + H+ + Oxygen <=> Adonixanthin + 2 Oxidized ferredoxin + H2O (R07570, EC 1.14.15.24). Catalysed by beta-carotene 3-hydroxylase: LH19_01990.
* Penicillin <=> 6-Aminopenicillanate. Penicillin + H2O <=> Carboxylate + 6-Aminopenicillanate (R02170, EC 3.5.1.11). Catalysed by penicillin G amidase: LH19_04455.
* Penicillin <=> Penicilloic acid. Penicillin + H2O <=> Penicilloic acid (R06363, EC 3.5.2.6). Catalysed by beta-lactamase class A: LH19_10540, LH19_19450.
* Fe-coproporphyrin III <=> Coproporphyrin III. Fe-coproporphyrin III + 2 H+ <=> Coproporphyrin III + Fe2+ (R11329, EC 4.99.1.9). Catalysed by protoporphyrin/coproporphyrin ferrochelatase: hemH.
* Aminofructose 6-phosphate <=> Iminoerythrose 4-phosphate. Aminofructose 6-phosphate + D-Ribose 5-phosphate <=> Iminoerythrose 4-phosphate + Sedoheptulose 7-phosphate (R06590, EC 2.2.1.1). Catalysed by transketolase: LH19_09600.
* AMP <=> ADP. ATP + AMP <=> 2 ADP (R00127, EC 2.7.4.3). Catalysed by adenylate kinase: LH19_24180.
* IMP <=> 1-(5'-Phosphoribosyl)-5-formamido-4-imidazolecarboxamide. IMP + H2O <=> 1-(5'-Phosphoribosyl)-5-formamido-4-imidazolecarboxamide (R01127, EC 3.5.4.10). Catalysed by phosphoribosylaminoimidazolecarboxamide formyltransferase / IMP cyclohydrolase: purH (LH19_00430).
* IMP <=> Xanthosine 5'-phosphate. IMP + NAD+ + H2O <=> Xanthosine 5'-phosphate + NADH + H+ (R01130, EC 1.1.1.205). Catalysed by IMP dehydrogenase: LH19_13220.
* Xanthosine 5'-phosphate <=> Xanthosine. Xanthosine 5'-phosphate + H2O <=> Xanthosine + Orthophosphate (R02719, EC 3.1.3.5). Catalysed by 5'/3'-nucleotidase: LH19_04835, LH19_15740.
* L-Asparagine <=> L-Aspartate. L-Asparagine + H2O <=> L-Aspartate + Ammonia (R00485, EC 3.5.1.1). Catalysed by L-asparaginase: LH19_15230; L-asparaginase / beta-aspartyl-peptidase: LH19_11825, LH19_18080.
* Sulfate <=> Adenylyl sulfate. ATP + Sulfate <=> Diphosphate + Adenylyl sulfate (R00529, EC 2.7.7.4). Catalysed by bifunctional enzyme CysN/CysC: LH19_02845, LH19_08680; sulfate adenylyltransferase subunit 2: LH19_02840, LH19_08675.
* L-Asparagine <=> L-Aspartate. ATP + L-Aspartate + L-Glutamine + H2O <=> AMP + Diphosphate + L-Asparagine + L-Glutamate (R00578, EC 6.3.5.4). Catalysed by asparagine synthase (glutamine-hydrolysing): LH19_14400, LH19_16480, LH19_21780, LH19_22345, LH19_27800.
* Ethanol <=> Acetaldehyde. Ethanol + NAD+ <=> Acetaldehyde + NADH + H+ (R00754, EC 1.1.1.1). Catalysed by S-(hydroxymethyl)glutathione dehydrogenase / alcohol dehydrogenase: LH19_02090, LH19_05605, LH19_23175; alcohol dehydrogenase, propanol-preferring: LH19_20480, LH19_26285.
* 5-Phosphoribosylamine <=> 5-Phospho-alpha-D-ribose 1-diphosphate. 5-Phosphoribosylamine + Diphosphate + L-Glutamate <=> L-Glutamine + 5-Phospho-alpha-D-ribose 1-diphosphate + H2O (R01072, EC 2.4.2.14). Catalysed by amidophosphoribosyltransferase: LH19_08590.
* L-Leucine <=> 4-Methyl-2-oxopentanoate. L-Leucine + H2O + NAD+ <=> 4-Methyl-2-oxopentanoate + Ammonia + NADH + H+ (R01088, EC 1.4.1.9). Catalysed by leucine dehydrogenase: LH19_12770, LH19_13720.
* L-Leucine <=> 4-Methyl-2-oxopentanoate. L-Leucine + 2-Oxoglutarate <=> 4-Methyl-2-oxopentanoate + L-Glutamate (R01090, EC 2.6.1.42). Catalysed by branched-chain amino acid aminotransferase: LH19_15810.
* Butanoyl-CoA <=> Crotonoyl-CoA. Butanoyl-CoA + FAD <=> FADH2 + Crotonoyl-CoA (R01175, EC 1.3.8.7). Catalysed by acyl-CoA dehydrogenase: LH19_00480, LH19_02585, LH19_03985, LH19_04010, LH19_08125, LH19_08155, LH19_08245, LH19_15750, LH19_19385, LH19_21310, LH19_23155, LH19_23170, LH19_24855, LH19_26235, LH19_26395, LH19_26465, LH19_26845, LH19_27345, LH19_27525.
* beta-D-Glucose <=> beta-D-Glucose 6-phosphate. ATP + beta-D-Glucose <=> ADP + beta-D-Glucose 6-phosphate (R01600, EC 2.7.1.2). Catalysed by glucokinase: LH19_07290.
* Apo-[acyl-carrier protein] <=> Acyl-carrier protein. CoA + Apo-[acyl-carrier protein] <=> Adenosine 3',5'-bisphosphate + Acyl-carrier protein (R01625, EC 2.7.8.7). Catalysed by holo-[acyl-carrier protein] synthase: LH19_15060.
* alpha-D-Glucose <=> alpha-D-Glucose 6-phosphate. ATP + alpha-D-Glucose <=> ADP + alpha-D-Glucose 6-phosphate (R01786, EC 2.7.1.2). Catalysed by glucokinase: LH19_07290.
* (S)-3-Hydroxybutanoyl-CoA <=> Acetoacetyl-CoA. (S)-3-Hydroxybutanoyl-CoA + NAD+ <=> Acetoacetyl-CoA + NADH + H+ (R01975, EC 1.1.1.35). Catalysed by 3-hydroxyacyl-CoA dehydrogenase / enoyl-CoA hydratase / 3-hydroxybutyryl-CoA epimerase: LH19_27275.
* N-Acetylornithine <=> N-Acetyl-L-glutamate 5-semialdehyde. N-Acetylornithine + 2-Oxoglutarate <=> N-Acetyl-L-glutamate 5-semialdehyde + L-Glutamate (R02283, EC 2.6.1.11). Catalysed by acetylornithine/N-succinyldiaminopimelate aminotransferase: LH19_09840.
* Prunasin <=> Mandelonitrile. Prunasin + H2O <=> Mandelonitrile + D-Glucose (R02558, EC 3.2.1.21). Catalysed by beta-glucosidase: LH19_14955, LH19_15775; beta-glucosidase: LH19_20320.
* Long-chain alcohol <=> Wax ester. Long-chain acyl-CoA + Long-chain alcohol <=> CoA + Wax ester (R13459, EC 2.3.1.75). Catalysed by wax synthase / diacylglycerol O-acyltransferase: LH19_02555, LH19_08210, LH19_19995.
* Prunasin <=> Amygdalin. Prunasin + D-Glucose <=> Amygdalin + H2O (R02985, EC 3.2.1.21). Catalysed by beta-glucosidase: LH19_14955, LH19_15775; beta-glucosidase: LH19_20320.
* (S)-3-Hydroxybutanoyl-CoA <=> Crotonoyl-CoA. (S)-3-Hydroxybutanoyl-CoA <=> Crotonoyl-CoA + H2O (R03026, EC 4.2.1.17). Catalysed by enoyl-CoA hydratase: LH19_23225; 3-hydroxyacyl-CoA dehydrogenase / enoyl-CoA hydratase / 3-hydroxybutyryl-CoA epimerase: LH19_27275.
* (S)-2-Methylbutanoyl-CoA <=> 2-Methylbut-2-enoyl-CoA. (S)-2-Methylbutanoyl-CoA + Acceptor <=> 2-Methylbut-2-enoyl-CoA + Reduced acceptor (R03172, EC 1.3.8.7). Catalysed by acyl-CoA dehydrogenase: LH19_00480, LH19_02585, LH19_03985, LH19_04010, LH19_08125, LH19_08155, LH19_08245, LH19_15750, LH19_19385, LH19_21310, LH19_23155, LH19_23170, LH19_24855, LH19_26235, LH19_26395, LH19_26465, LH19_26845, LH19_27345, LH19_27525.
* Links (S)-2-Methylbutanoyl-CoA and CoA. (S)-2-Methylbutanoyl-CoA + Enzyme N6-(dihydrolipoyl)lysine <=> CoA + [Dihydrolipoyllysine-residue (2-methylpropanoyl)transferase] S-(2-methylbutanoyl)dihydrolipoyllysine (R03174, EC 2.3.1.168). Catalysed by 2-oxoisovalerate dehydrogenase E2 component (dihydrolipoyl transacylase): LH19_09655.
* (S,S)-Butane-2,3-diol <=> (S)-Acetoin. (S,S)-Butane-2,3-diol + NAD+ <=> (S)-Acetoin + NADH + H+ (R03707, EC 1.1.1.76). Catalysed by meso-butanediol dehydrogenase / (S,S)-butanediol dehydrogenase / diacetyl reductase: LH19_15610, LH19_15665, LH19_21350.
* 5-Phosphoribosylamine <=> 5'-Phosphoribosylglycinamide. ATP + 5-Phosphoribosylamine + Glycine <=> ADP + Orthophosphate + 5'-Phosphoribosylglycinamide (R04144, EC 6.3.4.13). Catalysed by phosphoribosylamine---glycine ligase: LH19_22900.
* 5'-Phosphoribosylglycinamide <=> 5'-Phosphoribosyl-N-formylglycinamide. 10-Formyltetrahydrofolate + 5'-Phosphoribosylglycinamide <=> Tetrahydrofolate + 5'-Phosphoribosyl-N-formylglycinamide (R04325, EC 2.1.2.2). Catalysed by phosphoribosylglycinamide formyltransferase 1: LH19_13160.
* 5'-Phosphoribosyl-N-formylglycinamide <=> 2-(Formamido)-N1-(5'-phosphoribosyl)acetamidine. ATP + 5'-Phosphoribosyl-N-formylglycinamide + L-Glutamine + H2O <=> ADP + Orthophosphate + 2-(Formamido)-N1-(5'-phosphoribosyl)acetamidine + L-Glutamate (R04463, EC 6.3.5.3). Catalysed by phosphoribosylformylglycinamidine synthase subunit PurS: LH19_00585; phosphoribosylformylglycinamidine synthase subunit PurQ / glutaminase: LH19_00590; phosphoribosylformylglycinamidine synthase subunit PurL: LH19_01630.
* 2-(Formamido)-N1-(5'-phosphoribosyl)acetamidine <=> Aminoimidazole ribotide. ATP + 2-(Formamido)-N1-(5'-phosphoribosyl)acetamidine <=> ADP + Orthophosphate + Aminoimidazole ribotide (R04208, EC 6.3.3.1). Catalysed by phosphoribosylformylglycinamidine cyclo-ligase: LH19_13155.
* Aminoimidazole ribotide <=> 5-Carboxyamino-1-(5-phospho-D-ribosyl)imidazole. ATP + Aminoimidazole ribotide + HCO3- <=> ADP + Orthophosphate + 5-Carboxyamino-1-(5-phospho-D-ribosyl)imidazole (R07404, EC 6.3.4.18). Catalysed by 5-(carboxyamino)imidazole ribonucleotide synthase: LH19_21215.
* 5-Carboxyamino-1-(5-phospho-D-ribosyl)imidazole <=> 1-(5-Phospho-D-ribosyl)-5-amino-4-imidazolecarboxylate (R07405, EC 5.4.99.18). Catalysed by 5-(carboxyamino)imidazole ribonucleotide mutase: purE (LH19_21210).
* 1-(5-Phospho-D-ribosyl)-5-amino-4-imidazolecarboxylate <=> 1-(5'-Phosphoribosyl)-5-amino-4-(N-succinocarboxamide)-imidazole. ATP + 1-(5-Phospho-D-ribosyl)-5-amino-4-imidazolecarboxylate + L-Aspartate <=> ADP + Orthophosphate + 1-(5'-Phosphoribosyl)-5-amino-4-(N-succinocarboxamide)-imidazole (R04591, EC 6.3.2.6). Catalysed by phosphoribosylaminoimidazole-succinocarboxamide synthase: LH19_19600.
* 1-(5'-Phosphoribosyl)-5-amino-4-(N-succinocarboxamide)-imidazole <=> 1-(5'-Phosphoribosyl)-5-amino-4-imidazolecarboxamide. 1-(5'-Phosphoribosyl)-5-amino-4-(N-succinocarboxamide)-imidazole <=> Fumarate + 1-(5'-Phosphoribosyl)-5-amino-4-imidazolecarboxamide (R04559, EC 4.3.2.2). Catalysed by adenylosuccinate lyase: LH19_08850.
* 1-(5'-Phosphoribosyl)-5-amino-4-imidazolecarboxamide <=> 1-(5'-Phosphoribosyl)-5-formamido-4-imidazolecarboxamide. 10-Formyltetrahydrofolate + 1-(5'-Phosphoribosyl)-5-amino-4-imidazolecarboxamide <=> Tetrahydrofolate + 1-(5'-Phosphoribosyl)-5-formamido-4-imidazolecarboxamide (R04560, EC 2.1.2.3). Catalysed by phosphoribosylaminoimidazolecarboxamide formyltransferase / IMP cyclohydrolase: purH.
* 5'-Phosphoribosylglycinamide <=> 5'-Phosphoribosyl-N-formylglycinamide. Formate + ATP + 5'-Phosphoribosylglycinamide <=> ADP + Orthophosphate + 5'-Phosphoribosyl-N-formylglycinamide (R06974, EC 6.3.1.21). Catalysed by phosphoribosylglycinamide formyltransferase 2: purT (LH19_02810).
* (2S,3S)-3-Hydroxy-2-methylbutanoyl-CoA <=> 2-Methylacetoacetyl-CoA. (2S,3S)-3-Hydroxy-2-methylbutanoyl-CoA + NAD+ <=> 2-Methylacetoacetyl-CoA + NADH + H+ (R04203, EC 1.1.1.35). Catalysed by 3-hydroxyacyl-CoA dehydrogenase / enoyl-CoA hydratase / 3-hydroxybutyryl-CoA epimerase: LH19_27275.
* (2S,3S)-3-Hydroxy-2-methylbutanoyl-CoA <=> 2-Methylbut-2-enoyl-CoA. (2S,3S)-3-Hydroxy-2-methylbutanoyl-CoA <=> 2-Methylbut-2-enoyl-CoA + H2O (R04204, EC 4.2.1.17). Catalysed by enoyl-CoA hydratase: LH19_23225; 3-hydroxyacyl-CoA dehydrogenase / enoyl-CoA hydratase / 3-hydroxybutyryl-CoA epimerase: LH19_27275.
* 2-Octaprenyl-6-methoxy-1,4-benzoquinone <=> 2-Octaprenyl-3-methyl-6-methoxy-1,4-benzoquinone. 2-Octaprenyl-6-methoxy-1,4-benzoquinone + S-Adenosyl-L-methionine <=> 2-Octaprenyl-3-methyl-6-methoxy-1,4-benzoquinone + S-Adenosyl-L-homocysteine (R04990). Catalysed by demethylmenaquinone methyltransferase / 2-methoxy-6-polyprenyl-1,4-benzoquinol methylase: ubiE.
* 2-Octaprenyl-3-methyl-5-hydroxy-6-methoxy-1,4-benzoquinone <=> Ubiquinone-8. 2-Octaprenyl-3-methyl-5-hydroxy-6-methoxy-1,4-benzoquinone + S-Adenosyl-L-methionine <=> Ubiquinone-8 + S-Adenosyl-L-homocysteine (R05614, EC 2.1.1.64). Catalysed by 2-polyprenyl-6-hydroxyphenyl methylase / 3-demethylubiquinone-9 3-methyltransferase: LH19_04585.
* meso-2,3-Butanediol <=> (R)-Acetoin. meso-2,3-Butanediol + NAD+ <=> (R)-Acetoin + NADH + H+ (R10505, EC 1.1.1.-). Catalysed by meso-butanediol dehydrogenase / (S,S)-butanediol dehydrogenase / diacetyl reductase: LH19_15610, LH19_15665, LH19_21350.
* Very-long-chain acyl-CoA <=> Very-long-chain alpha-carboxyacyl-CoA. ATP + Very-long-chain acyl-CoA + HCO3- <=> ADP + Orthophosphate + Very-long-chain alpha-carboxyacyl-CoA (R13256, EC 6.4.1.-). Catalysed by acetyl-CoA/propionyl-CoA/long-chain acyl-CoA carboxylase, biotin carboxylase, biotin carboxyl carrier protein: LH19_27150.
* UDP-glucose <=> D-Glucose 1-phosphate. UTP + D-Glucose 1-phosphate <=> Diphosphate + UDP-glucose (R00289, EC 2.7.7.9). Catalysed by UTP--glucose-1-phosphate uridylyltransferase: LH19_01235, LH19_22525.
* D-Fructose <=> D-Fructose 6-phosphate. ATP + D-Fructose <=> ADP + D-Fructose 6-phosphate (R00760, EC 2.7.1.4). Catalysed by fructokinase: LH19_16800.
* (S)-3-Methyl-2-oxopentanoic acid + Enzyme N6-(lipoyl)lysine <=> [Dihydrolipoyllysine-residue (2-methylpropanoyl)transferase] S-(2-methylbutanoyl)dihydrolipoyllysine + CO2 (R04225, EC 1.2.4.4). Catalysed by 2-oxoisovalerate dehydrogenase E1 component subunit alpha: LH19_09665; 2-oxoisovalerate dehydrogenase E1 component subunit beta: LH19_09660; 2-oxoisovalerate dehydrogenase E1 component: LH19_24970.
* Prephytoene diphosphate <=> all-trans-Phytoene + Diphosphate (R07270, EC 2.5.1.32). Catalysed by 15-cis-phytoene synthase: LH19_10410, LH19_18580.
* Enzyme N6-(dihydrolipoyl)lysine + NAD+ <=> Enzyme N6-(lipoyl)lysine + NADH + H+ (R07618, EC 1.8.1.4). Catalysed by dihydrolipoyl dehydrogenase: LH19_01395, LH19_08085.

Other genes on the map
* LH19_05800: pyruvate phosphate dikinase [K01006; EC 2.7.9.1]
* LH19_15725: pyruvate phosphate dikinase [K01006; EC 2.7.9.1]
* LH19_15540: phosphate acyltransferase [K03621; EC 2.3.1.274]
* LH19_10620: N-carbamoylputrescine amidase [K12251; EC 3.5.1.53]

Modules complete in this genome
* Valine/isoleucine biosynthesis, pyruvate => valine / 2-oxobutanoate => isoleucine (M00019)
* Cysteine biosynthesis, serine => cysteine (M00021)
* Shikimate pathway, phosphoenolpyruvate + erythrose-4P => chorismate (M00022)
* Tryptophan biosynthesis, chorismate => tryptophan (M00023)
* Phenylalanine biosynthesis, chorismate => phenylpyruvate => phenylalanine (M00024)
* Histidine biosynthesis, PRPP => histidine (M00026)
* Tyrosine biosynthesis, chorismate => arogenate => tyrosine (M00040)
* Glyoxylate cycle (M00012)
* Threonine biosynthesis, aspartate => homoserine => threonine (M00018)
* Lycopene biosynthesis, geranylgeranyl-PP => lycopene (M00097)
* Leucine biosynthesis, 2-oxoisovalerate => 2-oxoisocaproate (M00432)
* Zeaxanthin biosynthesis, lycopene => beta-carotene => zeaxanthin (M01045)
